# Biosynthesis of cofactors - Mycobacterium avium subsp. paratuberculosis K-10 (part 2 of 2)
KEGG pathway mpa01240
Organism: Mycobacterium avium subsp. paratuberculosis K-10 (Prokaryotes > Bacteria > Actinomycetota > Mycobacterium)
The steps and any description are KEGG's general ones. This genome's genes are matched to them by orthology.

Menaquinone biosynthesis, chorismate (+ polyprenyl-PP) => menaquinol (module M00116, partly present)
Step 5: 2-Succinylbenzoate => 2-Succinylbenzoyl-CoA. ATP + 2-Succinylbenzoate + CoA <=> AMP + Diphosphate + 2-Succinylbenzoyl-CoA (R04030, EC 6.2.1.26). Catalysed by o-succinylbenzoate---CoA ligase: menE (MAP_4038c).
Step 6: 2-Succinylbenzoyl-CoA => 1,4-Dihydroxy-2-naphthoyl-CoA. 2-Succinylbenzoyl-CoA <=> 1,4-Dihydroxy-2-naphthoyl-CoA + H2O (R07263, EC 4.1.3.36). Catalysed by naphthoate synthase: menB (MAP_4044c).
Step 7: 1,4-Dihydroxy-2-naphthoyl-CoA => 1,4-Dihydroxy-2-naphthoate. 1,4-Dihydroxy-2-naphthoyl-CoA + H2O <=> 1,4-Dihydroxy-2-naphthoate + CoA (R07262, EC 3.1.2.28). Catalysed by 1,4-dihydroxy-2-naphthoyl-CoA hydrolase: MAP_1560.
Step 8: 1,4-Dihydroxy-2-naphthoate + all-trans-Polyprenyl diphosphate => Demethylmenaquinol. all-trans-Polyprenyl diphosphate + 1,4-Dihydroxy-2-naphthoate <=> Demethylmenaquinol + Diphosphate + CO2 (R10757, EC 2.5.1.74). Catalysed by 1,4-dihydroxy-2-naphthoate polyprenyltransferase: menA (MAP_4029c).
Step 9: Demethylmenaquinol => Menaquinol. Demethylmenaquinol + S-Adenosyl-L-methionine <=> Menaquinol + S-Adenosyl-L-homocysteine (R09736, EC 2.1.1.163). Catalysed by demethylmenaquinone methyltransferase / 2-methoxy-6-polyprenyl-1,4-benzoquinol methylase: ubiE (MAP_4055).

Tetrahydrofolate biosynthesis, mediated by ribA and trpF, GTP => THF (module M00840, partly present)
Step 1: GTP => 2,5-Diamino-6-(5-phospho-D-ribosylamino)pyrimidin-4(3H)-one. Reaction R00425 (ribA2), as in step 1 of module M00125.
Step 2: 2,5-Diamino-6-(5-phospho-D-ribosylamino)pyrimidin-4(3H)-one => Dihydroneopterin phosphate. Reaction R11072. No gene is listed for this step.
Step 3: Dihydroneopterin phosphate => 7,8-Dihydroneopterin. Reaction R04621. No gene is listed for this step.
Step 4: 7,8-Dihydroneopterin => 6-(Hydroxymethyl)-7,8-dihydropterin. 7,8-Dihydroneopterin <=> Glycolaldehyde + 6-(Hydroxymethyl)-7,8-dihydropterin (R03504, EC 4.1.2.25). Catalysed by 7,8-dihydroneopterin aldolase/epimerase/oxygenase: folX (MAP_0451).
Step 5: 6-(Hydroxymethyl)-7,8-dihydropterin => 6-Hydroxymethyl-7,8-dihydropterin diphosphate. ATP + 6-(Hydroxymethyl)-7,8-dihydropterin <=> AMP + 6-Hydroxymethyl-7,8-dihydropterin diphosphate (R03503, EC 2.7.6.3). Catalysed by 2-amino-4-hydroxy-6-hydroxymethyldihydropteridine diphosphokinase: folK (MAP_0452).
Step 6: From the product of step 4: 6-(Hydroxymethyl)-7,8-dihydropterin => Dihydropteroate. 6-(Hydroxymethyl)-7,8-dihydropterin + 4-Aminobenzoate <=> Dihydropteroate + H2O (R03066, EC 2.5.1.15). Catalysed by dihydropteroate synthase: folP (MAP_0450), folP2 (MAP_2570c).
Step 7: From the product of step 5: 6-Hydroxymethyl-7,8-dihydropterin diphosphate => Dihydropteroate. 6-Hydroxymethyl-7,8-dihydropterin diphosphate + 4-Aminobenzoate <=> Diphosphate + Dihydropteroate (R03067, EC 2.5.1.15). Catalysed by dihydropteroate synthase: folP, folP2.
Step 8: Dihydropteroate => Dihydrofolate. ATP + Dihydropteroate + L-Glutamate <=> ADP + Orthophosphate + Dihydrofolate (R02237, EC 6.3.2.12, 6.3.2.17). Catalysed by dihydrofolate synthase / folylpolyglutamate synthase: folC (MAP_2270c).
Step 9: Dihydrofolate <=> Tetrahydrofolate. Tetrahydrofolate + NAD+ <=> Dihydrofolate + NADH + H+ (R00936, EC 1.5.1.3). Catalysed by dihydrofolate reductase: dfrA (MAP_2868c). Alternatively: Tetrahydrofolate + NADP+ <=> Dihydrofolate + NADPH + H+ (R00939, EC 1.5.1.3). Catalysed by dihydrofolate reductase: dfrA.

Thiamine biosynthesis, prokaryotes, AIR (+ DXP/glycine) => TMP/TPP (module M00895, partly present)
Step 1: Sulfur-carrier protein => Adenylyl-[sulfur-carrier protein]. Reaction R07459. No gene is listed for this step.
Step 2: Adenylyl-[sulfur-carrier protein] => Thiocarboxy-[sulfur-carrier protein]. [Enzyme]-S-sulfanylcysteine + Adenylyl-[sulfur-carrier protein] + Reduced acceptor <=> AMP + Thiocarboxy-[sulfur-carrier protein] + [Enzyme]-cysteine + Acceptor (R07461, EC 2.8.1.4). Catalysed by tRNA uracil 4-sulfurtransferase: thiI (MAP_1699).
Step 3: New starting compound: Glycine => Iminoglycine. Glycine + Oxygen <=> Iminoglycine + Hydrogen peroxide (R07463, EC 1.4.3.19). Catalysed by glycine oxidase: MAP_3898.
Step 4: 1-Deoxy-D-xylulose 5-phosphate + Iminoglycine + Thiocarboxy-[sulfur-carrier protein] => 2-[(2R,5Z)-2-Carboxy-4-methylthiazol-5(2H)-ylidene]ethyl phosphate. 1-Deoxy-D-xylulose 5-phosphate + Iminoglycine + Thiocarboxy-[sulfur-carrier protein] <=> 2-[(2R,5Z)-2-Carboxy-4-methylthiazol-5(2H)-ylidene]ethyl phosphate + Sulfur-carrier protein + 2 H2O (R10247, EC 2.8.1.10). Catalysed by thiazole synthase: thiG (MAP_3900).
Step 5: 2-[(2R,5Z)-2-Carboxy-4-methylthiazol-5(2H)-ylidene]ethyl phosphate => 2-(2-Carboxy-4-methylthiazol-5-yl)ethyl phosphate. Reaction R09977. No gene is listed for this step.
Step 6: New starting compound: Aminoimidazole ribotide => 4-Amino-2-methyl-5-(phosphooxymethyl)pyrimidine. Aminoimidazole ribotide + S-Adenosyl-L-methionine <=> 4-Amino-2-methyl-5-(phosphooxymethyl)pyrimidine + 5'-Deoxyadenosine + L-Methionine + Formate + CO (R03472, EC 4.1.99.17). Catalysed by phosphomethylpyrimidine synthase: thiC (MAP_3913c).
Step 7: 4-Amino-2-methyl-5-(phosphooxymethyl)pyrimidine => 4-Amino-5-hydroxymethyl-2-methylpyrimidine diphosphate. ATP + 4-Amino-2-methyl-5-(phosphooxymethyl)pyrimidine <=> ADP + 4-Amino-5-hydroxymethyl-2-methylpyrimidine diphosphate (R04509, EC 2.7.4.7). Catalysed by hydroxymethylpyrimidine/phosphomethylpyrimidine kinase: thiD (MAP_3912c).
Step 8: 4-Amino-5-hydroxymethyl-2-methylpyrimidine diphosphate + 2-(2-Carboxy-4-methylthiazol-5-yl)ethyl phosphate => Thiamin monophosphate. 4-Amino-5-hydroxymethyl-2-methylpyrimidine diphosphate + 2-(2-Carboxy-4-methylthiazol-5-yl)ethyl phosphate <=> Thiamin monophosphate + Diphosphate + CO2 (R10712, EC 2.5.1.3). Catalysed by thiamine-phosphate pyrophosphorylase: thiE (MAP_3897c).
Step 9: Thiamin monophosphate => Thiamin diphosphate. ATP + Thiamin monophosphate <=> ADP + Thiamin diphosphate (R00617, EC 2.7.4.16). Catalysed by thiamine-monophosphate kinase: thiL (MAP_3017c).

De novo pyrimidine biosynthesis, glutamine (+ PRPP) => UMP (module M00051, partly present)
Step 1: L-Glutamine => Carbamoyl phosphate. 2 ATP + L-Glutamine + HCO3- + H2O <=> 2 ADP + Orthophosphate + L-Glutamate + Carbamoyl phosphate (R00575, EC 6.3.5.5). Catalysed by carbamoyl-phosphate synthase large subunit: carB (MAP_1119); carbamoyl-phosphate synthase small subunit: carA (MAP_1118).
Step 2: Carbamoyl phosphate => N-Carbamoyl-L-aspartate. Carbamoyl phosphate + L-Aspartate <=> Orthophosphate + N-Carbamoyl-L-aspartate (R01397, EC 2.1.3.2). Catalysed by aspartate carbamoyltransferase catalytic subunit: pyrB (MAP_1115).
Step 3: N-Carbamoyl-L-aspartate => (S)-Dihydroorotate. (S)-Dihydroorotate + H2O <=> N-Carbamoyl-L-aspartate (R01993, EC 3.5.2.3). Catalysed by dihydroorotase: pyrC (MAP_1116).
Step 4: (S)-Dihydroorotate => Orotate. (S)-Dihydroorotate + Quinone <=> Orotate + Hydroquinone (R01868, EC 1.3.5.2). Catalysed by dihydroorotate dehydrogenase: pyrD (MAP_1883).
Step 5: Orotate + 5-Phospho-alpha-D-ribose 1-diphosphate => Orotidine 5'-phosphate. Orotidine 5'-phosphate + Diphosphate <=> Orotate + 5-Phospho-alpha-D-ribose 1-diphosphate (R01870, EC 2.4.2.10). Catalysed by orotate phosphoribosyltransferase: umpA (MAP_3857).
Step 6: Orotidine 5'-phosphate => UMP. Orotidine 5'-phosphate <=> UMP + CO2 (R00965, EC 4.1.1.23). Catalysed by orotidine-5'-phosphate decarboxylase: pyrF (MAP_1120).

Molybdenum cofactor biosynthesis, GTP => molybdenum cofactor (module M00880, partly present)
Step 1: GTP => (8S)-3',8-Cyclo-7,8-dihydroguanosine 5'-triphosphate. GTP + S-Adenosyl-L-methionine + Reduced acceptor <=> (8S)-3',8-Cyclo-7,8-dihydroguanosine 5'-triphosphate + 5'-Deoxyadenosine + L-Methionine + Acceptor (R09394, EC 4.1.99.22). Catalysed by GTP 3',8-cyclase: MAP_0807c.
Step 2: (8S)-3',8-Cyclo-7,8-dihydroguanosine 5'-triphosphate => Precursor Z. (8S)-3',8-Cyclo-7,8-dihydroguanosine 5'-triphosphate + H2O <=> Precursor Z + Diphosphate (R11372, EC 4.6.1.17). Catalysed by cyclic pyranopterin monophosphate synthase: moaC2 (MAP_0802).
Step 3: Precursor Z => Molybdopterin. Precursor Z + 2 Thiocarboxy-[sulfur-carrier protein] <=> Molybdopterin + 2 Sulfur-carrier protein (R09395, EC 2.8.1.12). Catalysed by molybdopterin synthase catalytic subunit: moaE2 (MAP_0804).
Step 4: Molybdopterin => Adenylated molybdopterin. Reaction R09726. No gene is listed for this step.
Step 5: Adenylated molybdopterin => Molybdoenzyme molybdenum cofactor. Adenylated molybdopterin + Molybdate <=> Molybdoenzyme molybdenum cofactor + AMP + H2O (R09735, EC 2.10.1.1). Catalysed by molybdopterin molybdotransferase: moeA (MAP_0925), moaA3 (MAP_3932c).

C1-unit interconversion, prokaryotes (module M00140, partly present)
Step 1: Tetrahydrofolate => 5,10-Methylenetetrahydrofolate. 5,10-Methylenetetrahydrofolate + Glycine + H2O <=> Tetrahydrofolate + L-Serine (R00945, EC 2.1.2.1). Catalysed by glycine hydroxymethyltransferase: glyA (MAP_2699c).
Step 2: 5,10-Methylenetetrahydrofolate <=> 5,10-Methenyltetrahydrofolate. 5,10-Methylenetetrahydrofolate + NADP+ <=> 5,10-Methenyltetrahydrofolate + NADPH (R01220, EC 1.5.1.5). Catalysed by methylenetetrahydrofolate dehydrogenase (NADP+) / methenyltetrahydrofolate cyclohydrolase: folD (MAP_3463c).
Step 3: 5,10-Methenyltetrahydrofolate <=> 10-Formyltetrahydrofolate. 5,10-Methenyltetrahydrofolate + H2O <=> 10-Formyltetrahydrofolate + H+ (R01655, EC 3.5.4.9). Catalysed by methylenetetrahydrofolate dehydrogenase (NADP+) / methenyltetrahydrofolate cyclohydrolase: folD.
Step 4: 10-Formyltetrahydrofolate => Tetrahydrofolate. Reaction R00943. No gene is listed for this step.

Further reactions
* Cobalt-sirohydrochlorin => Cobalt-factor III. Cobalt-sirohydrochlorin + S-Adenosyl-L-methionine <=> Cobalt-factor III + S-Adenosyl-L-homocysteine (R05808, EC 2.1.1.151). Catalysed by precorrin-2 C20-methyltransferase / precorrin-3B C17-methyltransferase: cobI.
* Cobalt-precorrin 4 => Cobalt-precorrin 5A. Cobalt-precorrin 4 + S-Adenosyl-L-methionine <=> Cobalt-precorrin 5A + S-Adenosyl-L-homocysteine (R05810, EC 2.1.1.271). Catalysed by precorrin-4/cobalt-precorrin-4 C11-methyltransferase: cobM.
* Cobalt-precorrin 6 => Cobalt-dihydro-precorrin 6. Cobalt-precorrin 6 + NADH + H+ <=> Cobalt-dihydro-precorrin 6 + NAD+ (R05812, EC 1.3.1.106). Catalysed by precorrin-6A/cobalt-precorrin-6A reductase: cobK.
* Cobalt-dihydro-precorrin 6 => Cobalt-precorrin 7. Cobalt-dihydro-precorrin 6 + S-Adenosyl-L-methionine <=> Cobalt-precorrin 7 + S-Adenosyl-L-homocysteine + CO2 (R07774, EC 2.1.1.196). Catalysed by precorrin-6B C5,15-methyltransferase / cobalt-precorrin-6B C5,C15-methyltransferase: cobL.
* Cobalt-precorrin 7 => Cobalt-precorrin 8. Cobalt-precorrin 7 + S-Adenosyl-L-methionine <=> Cobalt-precorrin 8 + S-Adenosyl-L-homocysteine (R07775, EC 2.1.1.289). Catalysed by precorrin-6B C5,15-methyltransferase / cobalt-precorrin-6B C5,C15-methyltransferase: cobL.
* Cobalt-precorrin 8 <=> Cobyrinate (R05814, EC 5.4.99.60). Catalysed by precorrin-8X/cobalt-precorrin-8 methylmutase: cobH.
* Cobyrinate => Cob(II)yrinate a,c diamide. Cobyrinate + 2 L-Glutamine + 2 ATP + 2 H2O <=> Cob(II)yrinate a,c diamide + 2 L-Glutamate + 2 ADP + 2 Orthophosphate (R05815, EC 6.3.5.11). Catalysed by cobyrinic acid a,c-diamide synthase: cobB.
* 3-Ketoglutaryl-[acp] methyl ester => 3-Hydroxyglutaryl-[acp] methyl ester. 3-Ketoglutaryl-[acp] methyl ester + NADPH + H+ <=> 3-Hydroxyglutaryl-[acp] methyl ester + NADP+ (R10116, EC 1.1.1.100). Catalysed by 3-oxoacyl-[acyl-carrier protein] reductase: MAP_0508, MAP_0709, MAP_1377, MAP_1442, MAP_1475, MAP_1707, MAP_2393c, fabG2 (MAP_2408c), MAP_3328c, fabG4 (MAP_3692c), MAP_4293.
* 3-Ketopimeloyl-[acp] methyl ester => 3-Hydroxypimeloyl-[acp] methyl ester. 3-Ketopimeloyl-[acp] methyl ester + NADPH + H+ <=> 3-Hydroxypimeloyl-[acp] methyl ester + NADP+ (R10120, EC 1.1.1.100). Catalysed by 3-oxoacyl-[acyl-carrier protein] reductase: MAP_0508, MAP_0709, MAP_1377, MAP_1442, MAP_1475, MAP_1707, MAP_2393c, fabG2, MAP_3328c, fabG4, MAP_4293.
* 4-Hydroxy-3-polyprenylbenzoate => 2-Polyprenylphenol. 2-Polyprenylphenol + CO2 <=> 4-Hydroxy-3-polyprenylbenzoate (R04985, EC 4.1.1.98). Catalysed by flavin prenyltransferase: MAP_1635c.
* 2-Methoxy-6-all-trans-polyprenyl-1,4-benzoquinol => 5-Methoxy-2-methyl-3-(all-trans-polyprenyl)benzene-1,4-diol. S-Adenosyl-L-methionine + 2-Methoxy-6-all-trans-polyprenyl-1,4-benzoquinol <=> S-Adenosyl-L-homocysteine + 5-Methoxy-2-methyl-3-(all-trans-polyprenyl)benzene-1,4-diol (R09737, EC 2.1.1.201). Catalysed by demethylmenaquinone methyltransferase / 2-methoxy-6-polyprenyl-1,4-benzoquinol methylase: ubiE.
* D-Fructose 6-phosphate => D-Mannose 6-phosphate. D-Mannose 6-phosphate <=> D-Fructose 6-phosphate (R00772, EC 5.3.1.8). Catalysed by mannose-6-phosphate isomerase: manA (MAP_3367c).
* D-Mannose 1-phosphate => GDP-mannose. GTP + D-Mannose 1-phosphate <=> Diphosphate + GDP-mannose (R00885, EC 2.7.7.13). Catalysed by mannose-1-phosphate guanylyltransferase: rmlA2 (MAP_3378c).
* D-Glucose 1-phosphate => UDP-glucose. UTP + D-Glucose 1-phosphate <=> Diphosphate + UDP-glucose (R00289, EC 2.7.7.9). Catalysed by UTP--glucose-1-phosphate uridylyltransferase: galU (MAP_0924).
* UDP-glucose => UDP-glucuronate. UDP-glucose + H2O + 2 NAD+ <=> UDP-glucuronate + 2 NADH + 2 H+ (R00286, EC 1.1.1.22). Catalysed by UDPglucose 6-dehydrogenase: MAP_3254, udgA (MAP_3825).
* 2-Oxo-3-hydroxy-4-phosphobutanoate <=> O-Phospho-4-hydroxy-L-threonine. O-Phospho-4-hydroxy-L-threonine + 2-Oxoglutarate <=> 2-Oxo-3-hydroxy-4-phosphobutanoate + L-Glutamate (R05085, EC 2.6.1.52). Catalysed by phosphoserine aminotransferase: serC (MAP_0823c).
* Pyridoxine phosphate => Pyridoxal phosphate. Pyridoxine phosphate + Oxygen <=> Hydrogen peroxide + Pyridoxal phosphate (R00278, EC 1.4.3.5). Catalysed by pyridoxamine 5'-phosphate oxidase: pdxH (MAP_0828).
* (2S)-2-Phospholactate => (2S)-Lactyl-2-diphospho-5'-guanosine. (2S)-2-Phospholactate + GTP <=> (2S)-Lactyl-2-diphospho-5'-guanosine + Diphosphate (R09397, EC 2.7.7.68). Catalysed by 2-phospho-L-lactate/phosphoenolpyruvate guanylyltransferase: MAP_3021.
* (2S)-Lactyl-2-diphospho-5'-guanosine + 7,8-Didemethyl-8-hydroxy-5-deazariboflavin => Coenzyme F420-0. 7,8-Didemethyl-8-hydroxy-5-deazariboflavin + (2S)-Lactyl-2-diphospho-5'-guanosine <=> Coenzyme F420-0 + GMP (R09398, EC 2.7.8.28). Catalysed by LPPG:FO 2-phospho-L-lactate transferase: MAP_3374.
* 3-Aminopropanal => beta-Alanine. 3-Aminopropanal + NAD+ + H2O <=> beta-Alanine + NADH + H+ (R00904, EC 1.2.1.3). Catalysed by aldehyde dehydrogenase (NAD+): aldA (MAP_0602), aldA (MAP_0755), MAP_1658, MAP_2338, MAP_2583c, MAP_2648c, MAP_3513, MAP_3566, MAP_3662c.
* 8-Amino-7-(carboxyamino)nonanoate => Dethiobiotin. 8-Amino-7-(carboxyamino)nonanoate + ATP <=> Dethiobiotin + ADP + Orthophosphate (R12934, EC 6.3.3.3). Catalysed by dethiobiotin synthetase: bioD.
* L-Glutamate => gamma-L-Glutamyl-L-cysteine. ATP + L-Glutamate + L-Cysteine <=> ADP + Orthophosphate + gamma-L-Glutamyl-L-cysteine (R00894, EC 6.3.2.2). Catalysed by glutamate---cysteine ligase: gshA (MAP_0306c).
* D-Ribose 5-phosphate + D-Glyceraldehyde 3-phosphate + L-Glutamine => Pyridoxal phosphate. D-Ribose 5-phosphate + D-Glyceraldehyde 3-phosphate + L-Glutamine <=> Pyridoxal phosphate + L-Glutamate + 3 H2O + Orthophosphate (R10089, EC 4.3.3.6). Catalysed by pyridoxal 5'-phosphate synthase pdxS subunit: MAP_2710c; pyridoxal 5'-phosphate synthase pdxT subunit: MAP_2708c.
* Chorismate => 4-Amino-4-deoxychorismate. Chorismate + L-Glutamine <=> 4-Amino-4-deoxychorismate + L-Glutamate (R01716, EC 2.6.1.85). Catalysed by para-aminobenzoate synthetase component II: pabA (MAP_0015); para-aminobenzoate synthetase component I: pabB (MAP_0945c).
* 4-Amino-4-deoxychorismate => 4-Aminobenzoate. 4-Amino-4-deoxychorismate <=> 4-Aminobenzoate + Pyruvate (R05553, EC 4.1.3.38). Catalysed by 4-amino-4-deoxychorismate lyase: pabC (MAP_0642).
* Phylloquinone => Phylloquinol. Phylloquinone + NADH + H+ <=> Phylloquinol + NAD+ (R03816, EC 1.6.5.2). Catalysed by NAD(P)H dehydrogenase (quinone): MAP_3035.
* Heme => Heme O. Heme + H2O + trans,trans-Farnesyl diphosphate <=> Heme O + Diphosphate (R07411, EC 2.5.1.141). Catalysed by heme o synthase: ctaB (MAP_1179).
* Heme O => Heme A. Heme O + H2O + 2 Acceptor <=> Heme A + 2 Reduced acceptor (R07412, EC 1.17.99.9). Catalysed by heme a synthase: MAP_1182c.
* GTP => 7,8-Dihydroneopterin 3'-triphosphate. GTP + H2O <=> 7,8-Dihydroneopterin 3'-triphosphate + Formate (R00424, EC 3.5.4.16). Catalysed by GTP cyclohydrolase IA: folE (MAP_0449).
* 4-Methyl-5-(2-phosphooxyethyl)thiazole + 4-Amino-5-hydroxymethyl-2-methylpyrimidine diphosphate => Thiamin monophosphate. 4-Amino-5-hydroxymethyl-2-methylpyrimidine diphosphate + 4-Methyl-5-(2-phosphooxyethyl)thiazole <=> Diphosphate + Thiamin monophosphate (R03223, EC 2.5.1.3). Catalysed by thiamine-phosphate pyrophosphorylase: thiE.
* Menaquinone => Menaquinol. Menaquinone + H+ + NADH <=> Menaquinol + NAD+ (R02964, EC 1.6.5.2). Catalysed by NAD(P)H dehydrogenase (quinone): MAP_3035.
* NAD+ => NADP+. ATP + NAD+ <=> ADP + NADP+ (R00104, EC 2.7.1.23). Catalysed by NAD+ kinase: MAP_1402.
* Dihydrofolate <=> Folate. Dihydrofolate + NAD+ <=> Folate + NADH + H+ (R02235, EC 1.5.1.3). Catalysed by dihydrofolate reductase: dfrA.
* Folate => Tetrahydrofolate. Tetrahydrofolate + 2 NAD+ <=> Folate + 2 NADH + 2 H+ (R00937, EC 1.5.1.3). Catalysed by dihydrofolate reductase: dfrA.
* Tetrahydrofolate <=> THF-L-glutamate. ATP + Tetrahydrofolate + L-Glutamate <=> ADP + Orthophosphate + THF-L-glutamate (R00942, EC 6.3.2.17). Catalysed by dihydrofolate synthase / folylpolyglutamate synthase: folC.
* Folate => Tetrahydrofolate. Tetrahydrofolate + 2 NADP+ <=> Folate + 2 NADPH + 2 H+ (R00940, EC 1.5.1.3). Catalysed by dihydrofolate reductase: dfrA.
* Dihydrofolate <=> Folate. Dihydrofolate + NADP+ <=> Folate + NADPH + H+ (R02236, EC 1.5.1.3). Catalysed by dihydrofolate reductase: dfrA.
* UDP-glucuronate <=> UDP-D-galacturonate (R01385, EC 5.1.3.6). Catalysed by UDP-glucuronate 4-epimerase: MAP_0735, MAP_1657.
* 4-Amino-5-hydroxymethyl-2-methylpyrimidine => 4-Amino-2-methyl-5-(phosphooxymethyl)pyrimidine. ATP + 4-Amino-5-hydroxymethyl-2-methylpyrimidine <=> ADP + 4-Amino-2-methyl-5-(phosphooxymethyl)pyrimidine (R03471, EC 2.7.1.49). Catalysed by hydroxymethylpyrimidine/phosphomethylpyrimidine kinase: thiD.
* Enzyme N6-(dihydrolipoyl)lysine <=> Enzyme N6-(lipoyl)lysine. Enzyme N6-(dihydrolipoyl)lysine + NAD+ <=> Enzyme N6-(lipoyl)lysine + NADH + H+ (R07618, EC 1.8.1.4). Catalysed by dihydrolipoyl dehydrogenase: MAP_3956.
* L-Methionine => S-Adenosyl-L-methionine. Orthophosphate + Diphosphate + S-Adenosyl-L-methionine <=> ATP + L-Methionine + H2O (R00177, EC 2.5.1.6). Catalysed by S-adenosylmethionine synthetase: metK (MAP_1126).
* Nicotinamide => Nicotinate. Nicotinamide + H2O <=> Nicotinate + Ammonia (R01268, EC 3.5.1.19). Catalysed by nicotinamidase/pyrazinamidase: pncA (MAP_1774c).
* Nicotinate => Nicotinate D-ribonucleotide. Nicotinate D-ribonucleotide + Diphosphate + ADP + Orthophosphate <=> Nicotinate + 5-Phospho-alpha-D-ribose 1-diphosphate + ATP + H2O + H+ (R01724, EC 6.3.4.21). Catalysed by nicotinate phosphoribosyltransferase: MAP_2430.
* Cob(I)alamin => Cobamide coenzyme. ATP + Cob(I)alamin <=> Triphosphate + Cobamide coenzyme (R01492, EC 2.5.1.17). Catalysed by cob(I)alamin adenosyltransferase: MAP_2448; cob(I)alamin adenosyltransferase: cobA.
* L-Cysteine => [Enzyme]-S-sulfanylcysteine. [Enzyme]-cysteine + L-Cysteine <=> [Enzyme]-S-sulfanylcysteine + L-Alanine (R07460, EC 2.8.1.7). Catalysed by cysteine desulfurase: MAP_3058c.
* Reduced FMN => Dimethylbenzimidazole. Reduced FMN + Oxygen <=> Dimethylbenzimidazole + D-Erythrose 4-phosphate + H2O (R09083, EC 1.13.11.79). Catalysed by 5,6-dimethylbenzimidazole synthase: MAP_3792c.
* 7,8-Dihydrobiopterin => Tetrahydrobiopterin. Tetrahydrobiopterin + NADP+ <=> 7,8-Dihydrobiopterin + NADPH + H+ (R11765, EC 1.5.1.3). Catalysed by dihydrofolate reductase: dfrA.
* THF-polyglutamate <=> THF-polyglutamate. ATP + THF-polyglutamate(n) + L-Glutamate <=> ADP + Orthophosphate + THF-polyglutamate(n+1) (R04241, EC 6.3.2.17). Catalysed by dihydrofolate synthase / folylpolyglutamate synthase: folC.

Modules complete in this genome
* Adenine ribonucleotide biosynthesis, IMP => ADP,ATP (M00049)
* Pyrimidine ribonucleotide biosynthesis, UMP => UDP/UTP,CDP/CTP (M00052)
* NAD biosynthesis, aspartate => quinolinate => NAD (M00115)
* Pantothenate biosynthesis, valine/L-aspartate => pantothenate (M00119)
* Coenzyme A biosynthesis, pantothenate => CoA (M00120)
* Cobalamin biosynthesis, cobyrinate a,c-diamide => cobalamin (M00122)
* Biotin biosynthesis, pimeloyl-ACP/CoA => biotin (M00123)
* Siroheme biosynthesis, glutamyl-tRNA => siroheme (M00846)
* Lipoic acid biosynthesis, plants and bacteria, octanoyl-ACP => dihydrolipoyl-E2/H (M00881)
* Heme biosynthesis, bacteria, glutamyl-tRNA => coproporphyrin III => heme (M00926)
* Pyridoxal phosphate biosynthesis, R5P + glyceraldehyde-3P + glutamine => pyridoxal-P (M00916)
